One subsystem of 1262788.0 (lanl/friendlyNets), a genome-scale metabolic model of Clostridium sp. CAG:269: 4 reactions and 1 gene.
The model file names no subsystems; reactions are grouped by the subsystem or pathway that their identifiers have in BiGG, VMH, KEGG or MetaCyc, so a group may be only a fragment of its pathway.

reaction | equation | compartment | EC | gene rule | PMID
N-Ribosylnicotinamide:orthophosphate ribosyltransferase | N-Ribosylnicotinamide + Phosphate <=> Nicotinamide + H+ + Ribose 1-phosphate | cytosol | 2.4.2.1 | CDE55344.1 | -
Nicotinate D-ribonucleoside:orthophosphate ribosyltransferase | Nicotinate D-ribonucleoside + Phosphate <=> Niacin + H+ + Ribose 1-phosphate | cytosol | 2.4.2.1 | CDE55344.1 | -
ATP:nicotinamide-nucleotide adenylyltransferase | ATP + Nicotinamide ribonucleotide => NAD + PPi | cytosol | 2.7.7.1, 2.7.7.18 | - | -
ATP:beta-D-ribosylnicotinate 5-phosphotransferase | ATP + Nicotinate D-ribonucleoside => ADP + H+ + Nicotinate ribonucleotide | cytosol | 2.7.1.173, 2.7.1.22 | - | -

Subsystem: Nicotinate and nicotinamide metabolism